One subsystem of Path2Models BMID000000140524, a genome-scale metabolic model of Chitinophaga pinensis (strain ATCC 43595 / DSM 2588 / NCIB 11800 / UQM 2034): 10 reactions and 18 genes.
The model assigns no subsystems; reactions are grouped by the KEGG pathway of their KEGG reaction, so a group may be only a fragment of its pathway. Arrows are two-way because the pipeline did not curate directions.

1. Hydrogen selenide:NADP+ oxidoreductase, EC 1.8.1.2, 1.8.1.9
   2 H(+) + 3 H2O + 3 NADP(+) + hydrogen selenide <-> 5 H(+) + selenous acid + 3 NADPH  (intracellular)
   Genes: Cpin_1342 or Cpin_6236 or Cpin_6573 or Cpin_7121

2. R09367
   H(+) + selenous acid + 4 glutathione <-> glutathione disulfide(2-) + 3 H2O + selenodiglutathione(2-)  (intracellular)

3. L-selenocysteine selenide-lyase (L-alanine-forming), EC 4.4.1.16
   H(+) + L-alanine zwitterion + an oxidized electron acceptor + hydrogen selenide <-> AH2 + L-selenocysteine zwitterion  (intracellular)
   Genes: Cpin_3352 or Cpin_5682 or MetaCyc_GHYR_3421_MONOMER or MetaCyc_GHYR_5765_MONOMER

4. ATP:selenate adenylyltransferase, EC 2.7.7.4
   2 H(+) + selenic acid + ATP <-> 2 H(+) + diphosphate(3-) + adenosine 5'-phosphoselenate  (intracellular)
   Genes: Cpin_2024 or Cpin_2025 or MetaCyc_GHYR_2079_MONOMER or MetaCyc_GHYR_2078_MONOMER

5. Selenomethionine:tRNAMet ligase (AMP-forming), EC 6.1.1.10
   diphosphate(3-) + AMP + Sem-tRNA(Met) <-> L-selenomethionine + ATP + tRNA(Met)  (intracellular)
   Genes: Cpin_7066

6. 5-methyltetrahydropteroyltri-L-glutamate:L-selenohomocysteine Se-methyltransferase, EC 2.1.1.13, 2.1.1.14
   5 H(+) + L-selenomethionine + tetrahydropteroyltri-L-glutamate(4-) <-> 5 H(+) + selenohomocysteine + 5-methyltetrahydropteroyltri-L-glutamate(4-)  (intracellular)
   Genes: Cpin_0891 or Cpin_6481 or MetaCyc_GHYR_6569_MONOMER

7. Selenocystathionine L-homocysteine-lyase (deaminating), EC 4.4.1.8
   2 H(+) + NH4(+) + pyruvate + selenohomocysteine <-> 2 H(+) + L-selenocystathionine + H2O  (intracellular)
   Genes: Cpin_1963

8. Se-methyl-L-selenocysteine methaneselenol-lyase (deaminating; pyruvate-forming), EC 4.4.1.16
   H2O + Se-methyl-L-selenocysteine zwitterion <-> NH4(+) + pyruvate + methylselenol  (intracellular)
   Genes: Cpin_3352 or Cpin_5682

9. methaneselenol:NADP+ oxidoreductase, EC 1.8.1.9
   2 H2O + 2 NADP(+) + methylselenol <-> 2 H(+) + Methylselenic acid + 2 NADPH  (intracellular)
   Genes: Cpin_1342 or Cpin_6236 or Cpin_6573 or Cpin_7121

10. selenophosphate:L-seryl-tRNASec selenium transferase, EC 2.9.1.1
   H(+) + phosphate + L-selenocysteinyl-tRNA(Sec) <-> selenophosphate + L-seryl-tRNA(Sec)  (intracellular)
   Genes: Cpin_6463

Subsystem: Selenocompound metabolism